Limosilactobacillus_mucosae_MAG_01__testmultiplegenomes.RAST.fbamodel (TheMEMOLab/SalmonMicrobialGenomeAtlas_SMGA): D-Glutamine and D-glutamate metabolism
Organism: Limosilactobacillus mucosae
3 reactions and 3 genes.
The model file names no subsystems; reactions are grouped by the subsystem or pathway that their identifiers have in BiGG, VMH, KEGG or MetaCyc, so a group may be only a fragment of its pathway.

- ATP + L-Alanine + UDP-MurNAc → ADP + Phosphate + H+ + UDP-N-acetylmuramoyl-L-alanine in the cytosol_0. UDP-N-acetylmuramate:L-alanine ligase (ADP-forming) (EC 6.3.2.8), encoded by Limosilactobacillus_mucosae_MAG_01__testmultiplegenomes.RAST.CDS.476.
- ATP + D-Glutamate + UDP-N-acetylmuramoyl-L-alanine → ADP + Phosphate + H+ + UDP-N-acetylmuramoyl-L-alanyl-D-glutamate in the cytosol_0. UDP-N-acetylmuramoyl-L-alanine:D-glutamate ligase(ADP-forming) (EC 6.3.2.9), encoded by Limosilactobacillus_mucosae_MAG_01__testmultiplegenomes.RAST.CDS.140.
- L-Glutamate ⇌ D-Glutamate in the cytosol_0. glutamate racemase (EC 5.1.1.3), encoded by Limosilactobacillus_mucosae_MAG_01__testmultiplegenomes.RAST.CDS.112.